glycolysis III (from glucose) in an organism or community that the file does not name
Subsystem of bin_196 (David-Lee86/min-com-choc), a genome-scale metabolic model of an organism or community that the file does not name. It holds 11 reactions and 23 genes.

- 2-phospho-D-glycerate <=> 3-phospho-D-glycerate in the cytosol. 2-Phospho-D-glycerate 2,3-phosphomutase, no gene assigned.
- 3-phospho-D-glycerate + ATP <=> 3-phospho-D-glyceroyl phosphate + ADP in the cytosol. ATP:3-phospho-D-glycerate 1-phosphotransferase, encoded by (bin_196_contig81_10674_10817_+) or (bin_196_contig81_10875_11744_+).
- D-glyceraldehyde 3-phosphate + phosphate + NAD+ <=> H+ + 3-phospho-D-glyceroyl phosphate + NADH in the cytosol. D-Glyceraldehyde-3-phosphate:NAD+ oxidoreductase(phosphorylating), encoded by (bin_196_contig81_9755_10183_+) or (bin_196_contig81_10253_10531_+) or (bin_196_contig81_9524_9703_+).
- 2-phospho-D-glycerate <=> 3-phospho-D-glycerate in the cytosol. 2-Phospho-D-glycerate 2,3-phosphomutase, encoded by (bin_196_contig17_16264_16551_+) or (bin_196_contig17_16726_16917_+).
- 2-phospho-D-glycerate <=> phosphoenolpyruvate + H2O in the cytosol. 2-Phospho-D-glycerate hydro-lyase, no gene assigned.
- H+ + phosphoenolpyruvate + ADP => pyruvate + ATP in the cytosol. ATP:pyruvate O2-phosphotransferase, encoded by (bin_196_contig30_11352_11753_-) or (bin_196_contig61_229_543_-) or (bin_196_contig61_545_979_-) or (bin_196_contig30_12264_12638_-) or (bin_196_contig61_2_139_-) or (bin_196_contig30_11754_12092_-).
- D-glucopyranose + ATP => D-glucopyranose 6-phosphate + ADP + H+ in the cytosol. ATP:D-glucose 6-phosphotransferase, encoded by (bin_196_contig27_6730_6945_-) or (bin_196_contig27_7438_7923_-) or (bin_196_contig27_7005_7490_-).
- α-D-glucose 6-phosphate <=> β-D-fructofuranose 6-phosphate in the cytosol. beta-D-Glucose 6-phosphate ketol-isomerase, encoded by (bin_196_contig119_18330_18617_-) or (bin_196_contig119_18673_18918_-) or (bin_196_contig119_18887_20056_-).
- ATP + β-D-fructofuranose 6-phosphate => H+ + ADP + β-D-fructofuranose 1,6-bisphosphate in the cytosol. 6-phosphofructokinase, encoded by (bin_196_contig31_4661_5002_-) or (bin_196_contig82_36619_37323_-).
- β-D-fructofuranose 1,6-bisphosphate <=> glycerone phosphate + D-glyceraldehyde 3-phosphate in the cytosol. 1,6-Diphosphofructose aldolase, encoded by bin_196_contig81_11838_12866_+.
- D-glyceraldehyde 3-phosphate <=> glycerone phosphate in the cytosol. D-Glyceraldehyde-3-phosphate ketol-isomerase, encoded by bin_196_contig82_33355_34128_+.

Genes: bin_196_contig30_11352_11753_-, bin_196_contig61_229_543_-, bin_196_contig61_545_979_-, bin_196_contig30_12264_12638_-, bin_196_contig61_2_139_-, bin_196_contig30_11754_12092_-, bin_196_contig31_4661_5002_-, bin_196_contig82_36619_37323_-, bin_196_contig82_33355_34128_+, bin_196_contig81_11838_12866_+, bin_196_contig81_10674_10817_+, bin_196_contig81_10875_11744_+, bin_196_contig81_9755_10183_+, bin_196_contig81_10253_10531_+, bin_196_contig81_9524_9703_+, bin_196_contig27_6730_6945_-, bin_196_contig27_7438_7923_-, bin_196_contig27_7005_7490_-, bin_196_contig119_18330_18617_-, bin_196_contig119_18673_18918_-, bin_196_contig119_18887_20056_-, bin_196_contig17_16264_16551_+, bin_196_contig17_16726_16917_+